iCN718 strain model 470.1579: Intracellular demand
Organism: Acinetobacter baumannii strain 470.1579
8 reactions.

Boundary reactions, cytosol, leaves the system: L-Methionine; protein; RNA c; Cav c; Phospholipid c; Lipids c; Lps c; Biomass: total.